Megasphaera genomosp type 2 (ModelSEED/AGORA2_models): Vitamins and Cofactor Biosynthesis
Organism: an organism or community that the file does not name
5 reactions and 4 genes.
The model file names no subsystems; reactions are grouped by the subsystem or pathway that their identifiers have in BiGG, VMH, KEGG or MetaCyc, so a group may be only a fragment of its pathway.

1. adenosylcobinamide-phosphate synthase, EC 6.3.1.10
   adenosyl-cobyric acid + 1-Aminopropan-2-ol + ATP → Adenosyl cobinamide + ADP + H+ + phosphate  (cytoplasm)
   Genes: CAL30_RS01210
   MetaNetX MNXR81553

2. adenosylcobinamide-phosphate synthase, EC 6.3.1.10
   adenosyl-cobyric acid + D-1-Aminopropan-2-ol O-phosphate + ATP → Adenosyl cobinamide phosphate + ADP + H+ + phosphate  (cytoplasm)
   Genes: CAL30_RS01210
   MetaNetX MNXR469

3. precorrin-4 C11-methyltransferase, EC 2.1.1.133
   S-Adenosyl-L-methionine + cobalt-precorrin 4 → S-Adenosyl-L-homocysteine + cobalt-precorrin 5 + H+  (cytoplasm)
   Genes: CAL30_RS06840
   MetaNetX MNXR68568

4. precorrin-6Y C5,15-methyltransferase (decarboxylating), EC 2.1.1.132
   2 S-Adenosyl-L-methionine + cobalt-dihydro-precorrin 6 → 2 S-Adenosyl-L-homocysteine + CO2 + cobalt-precorrin 8 + H+  (cytoplasm)
   Genes: CAL30_RS06820
   MetaNetX MNXR71639

5. precorrin-8X methylmutase, EC 5.4.1.2
   cobalt-precorrin 8 ⇌ Cobyrinate  (cytoplasm)
   Genes: CAL30_RS06810
   MetaNetX MNXR82041